One subsystem of NT5021 (franciscozorrilla/melanie_screen_GEMs), a genome-scale metabolic model of an organism or community that the file does not name: 3 reactions and 1 gene.
The model file names no subsystems; reactions are grouped by the subsystem or pathway that their identifiers have in BiGG, VMH, KEGG or MetaCyc, so a group may be only a fragment of its pathway.

- Farnesyl diphosphate + 7 Isopentenyl diphosphate -> 7 Diphosphate + All trans Decaprenyl diphosphate in the cytosol. Decaprenyl synthase (EC 2.5.1.91), encoded by NZ_AP021898_1_1269.
- Isopentenyl diphosphate + All trans Decaprenyl diphosphate -> Diphosphate + Undecaprenyl diphosphate in the cytosol. Undecaprenyl-diphosphate synthase, encoded by NZ_AP021898_1_1269.
- 2-C-methyl-D-erythritol 2,4-cyclodiphosphate + H+ -> 1-hydroxy-2-methyl-2-(E)-butenyl 4-diphosphate + H2O in the cytosol. 2C-methyl-D-erythritol 2,4 cyclodiphosphate dehydratase, no gene assigned.

Subsystem: Polyprenyl Metabolism